A KEGG organism pathway
Organism: Brevibacterium sp. BDJS002 (Prokaryotes > Bacteria > Actinomycetota > Brevibacterium)
The steps and any description are KEGG's general ones. This genome's genes are matched to them by orthology.
Only part of this genome's gene assignments is listed here.

[Reaction sequence 1]
Step 1: D-Galactose <=> alpha-D-Galactose (R10619, EC 5.1.3.3). Catalysed by aldose 1-epimerase: PGC08_13350.
Step 2: alpha-D-Galactose => alpha-D-Galactose 1-phosphate. ATP + alpha-D-Galactose <=> ADP + alpha-D-Galactose 1-phosphate (R01092, EC 2.7.1.6). Catalysed by galactokinase: galK (PGC08_13340).
Step 3: alpha-D-Galactose 1-phosphate + UDP-glucose <=> UDP-alpha-D-galactose + D-Glucose 1-phosphate. UDP-glucose + alpha-D-Galactose 1-phosphate <=> D-Glucose 1-phosphate + UDP-alpha-D-galactose (R00955, EC 2.7.7.12). Catalysed by UDPglucose--hexose-1-phosphate uridylyltransferase: galT (PGC08_13345).
Step 4: UDP-alpha-D-galactose <=> UDP-glucose. UDP-glucose <=> UDP-alpha-D-galactose (R00291, EC 5.1.3.2). Catalysed by UDP-glucose 4-epimerase: galE (PGC08_15225).

[Further reactions]
D-Glucose 1-phosphate <=> UDP-glucose. UTP + D-Glucose 1-phosphate <=> Diphosphate + UDP-glucose (R00289, EC 2.7.7.9). Catalysed by UTP--glucose-1-phosphate uridylyltransferase: galU (PGC08_15970).
D-Glucose 1-phosphate <=> alpha-D-Glucose 6-phosphate (R00959, EC 5.4.2.2). Catalysed by phosphoglucomutase: pgm (PGC08_02610).

Name of this pathway: Galactose metabolism - Brevibacterium sp. BDJS002
KEGG pathway breb00052
Class: Metabolism > Carbohydrate metabolism

[Modules complete in this genome]
Galactose degradation, Leloir pathway, galactose => alpha-D-glucose-1P (M00632)
UDP-Gal biosynthesis, Gal => UDP-Gal (M00554)
